Biosynthesis of cofactors - Helicobacter felistomachi
KEGG pathway hfi01240
Organism: Helicobacter felistomachi (Prokaryotes > Bacteria > Campylobacterota > Helicobacter)
Derived from the reference map by orthology, which does not show that the pathway is active here.
Only part of this genome's gene assignments is listed here.
Class: Pathway map

[Heme biosynthesis, plants and bacteria, glutamate => heme (module M00121, complete in this genome)]
1) L-Glutamate => L-Glutamyl-tRNA(Glu). tRNA(Glu) + L-Glutamate + ATP <=> L-Glutamyl-tRNA(Glu) + Diphosphate + AMP (R05578, EC 6.1.1.17). Catalysed by glutamyl-tRNA synthetase: gltX2 (NHP21005_04420), gltX1 (NHP21005_14330).
2) L-Glutamyl-tRNA(Glu) => (S)-4-Amino-5-oxopentanoate. L-Glutamyl-tRNA(Glu) + NADPH + H+ <=> (S)-4-Amino-5-oxopentanoate + tRNA(Glu) + NADP+ (R04109, EC 1.2.1.70). Catalysed by glutamyl-tRNA reductase: hemA (NHP21005_02070).
3) (S)-4-Amino-5-oxopentanoate => 5-Aminolevulinate. 5-Aminolevulinate <=> (S)-4-Amino-5-oxopentanoate (R02272, EC 5.4.3.8). Catalysed by glutamate-1-semialdehyde 2,1-aminomutase: hemL (NHP21005_07680).
4) 5-Aminolevulinate => Porphobilinogen. 2 5-Aminolevulinate <=> Porphobilinogen + 2 H2O (R00036, EC 4.2.1.24). Catalysed by porphobilinogen synthase: hemB (NHP21005_03470).
5) Porphobilinogen => Hydroxymethylbilane. 4 Porphobilinogen + H2O <=> Hydroxymethylbilane + 4 Ammonia (R00084, EC 2.5.1.61). Catalysed by hydroxymethylbilane synthase: hemC (NHP21005_02100).
6) Hydroxymethylbilane => Uroporphyrinogen III. Hydroxymethylbilane <=> Uroporphyrinogen III + H2O (R03165, EC 4.2.1.75). Catalysed by uroporphyrinogen-III synthase: hemD (NHP21005_13100).
7) Uroporphyrinogen III => Coproporphyrinogen III. Uroporphyrinogen III <=> Coproporphyrinogen III + 4 CO2 (R03197, EC 4.1.1.37). Catalysed by uroporphyrinogen decarboxylase: hemE (NHP21005_15580).
8) Coproporphyrinogen III => Protoporphyrinogen IX. Coproporphyrinogen III + 2 S-Adenosyl-L-methionine <=> Protoporphyrinogen IX + 2 CO2 + 2 L-Methionine + 2 5'-Deoxyadenosine (R06895, EC 1.3.98.3). Catalysed by oxygen-independent coproporphyrinogen III oxidase: hemN (NHP21005_05960).
9) Protoporphyrinogen IX => Protoporphyrin. Protoporphyrinogen IX + 3 Acceptor <=> Protoporphyrin + 3 Reduced acceptor (R12605, EC 1.3.99.-). Catalysed by protoporphyrinogen IX oxidase: hemJ (NHP21005_13320).
10) Protoporphyrin => Heme. Reaction R00310.

[Biotin biosynthesis, pimeloyl-ACP/CoA => biotin (module M00123, complete in this genome)]
1) Pimeloyl-[acyl-carrier protein] => 8-Amino-7-oxononanoate. Pimeloyl-[acyl-carrier protein] + L-Alanine <=> 8-Amino-7-oxononanoate + Acyl-carrier protein + CO2 (R10124, EC 2.3.1.47). Catalysed by 8-amino-7-oxononanoate synthase: bioF (NHP21005_02320).
2) New starting compound: Pimeloyl-CoA => 8-Amino-7-oxononanoate. Pimeloyl-CoA + L-Alanine <=> 8-Amino-7-oxononanoate + CoA + CO2 (R03210, EC 2.3.1.47). Catalysed by 8-amino-7-oxononanoate synthase: bioF.
3) 8-Amino-7-oxononanoate => 7,8-Diaminononanoate. S-Adenosyl-L-methionine + 8-Amino-7-oxononanoate <=> S-Adenosyl-4-methylthio-2-oxobutanoate + 7,8-Diaminononanoate (R03231, EC 2.6.1.62). Catalysed by adenosylmethionine---8-amino-7-oxononanoate aminotransferase: bioA (NHP21005_12220).
4) 7,8-Diaminononanoate => Dethiobiotin. ATP + 7,8-Diaminononanoate + CO2 <=> ADP + Orthophosphate + Dethiobiotin (R03182, EC 6.3.3.3). Catalysed by dethiobiotin synthetase: bioD (NHP21005_17650).
5) Dethiobiotin => Biotin. Dethiobiotin + Sulfur donor + 2 S-Adenosyl-L-methionine + 2 e- + 2 H+ <=> Biotin + 2 L-Methionine + 2 5'-Deoxyadenosine (R01078, EC 2.8.1.6). Catalysed by biotin synthase: bioB (NHP21005_01460).

[Adenine ribonucleotide biosynthesis, IMP => ADP,ATP (module M00049, complete in this genome)]
1) IMP => N6-(1,2-Dicarboxyethyl)-AMP. GTP + IMP + L-Aspartate <=> GDP + Orthophosphate + N6-(1,2-Dicarboxyethyl)-AMP (R01135, EC 6.3.4.4). Catalysed by adenylosuccinate synthase: purA (NHP21005_15260).
2) N6-(1,2-Dicarboxyethyl)-AMP => AMP. N6-(1,2-Dicarboxyethyl)-AMP <=> Fumarate + AMP (R01083, EC 4.3.2.2). Catalysed by adenylosuccinate lyase: purB (NHP21005_08960).
3) AMP => ADP. ATP + AMP <=> 2 ADP (R00127, EC 2.7.4.3). Catalysed by adenylate kinase: adk (NHP21005_05650).
4) ADP => ATP. ATP + NDP <=> ADP + Nucleoside triphosphate (R00331, EC 2.7.4.6). Catalysed by nucleoside-diphosphate kinase: ndk (NHP21005_14580).

[Coenzyme A biosynthesis, pantothenate => CoA (module M00120, complete in this genome)]
1) Pantothenate => D-4'-Phosphopantothenate. Reaction R03018.
2) D-4'-Phosphopantothenate => (R)-4'-Phosphopantothenoyl-L-cysteine. CTP + D-4'-Phosphopantothenate + L-Cysteine <=> CMP + Diphosphate + (R)-4'-Phosphopantothenoyl-L-cysteine (R04231, EC 6.3.2.5). Catalysed by phosphopantothenoylcysteine decarboxylase / phosphopantothenate---cysteine ligase: NHP21005_04530.
3) (R)-4'-Phosphopantothenoyl-L-cysteine => Pantetheine 4'-phosphate. (R)-4'-Phosphopantothenoyl-L-cysteine <=> Pantetheine 4'-phosphate + CO2 (R03269, EC 4.1.1.36). Catalysed by phosphopantothenoylcysteine decarboxylase / phosphopantothenate---cysteine ligase: NHP21005_04530.
4) Pantetheine 4'-phosphate => Dephospho-CoA. ATP + Pantetheine 4'-phosphate <=> Diphosphate + Dephospho-CoA (R03035, EC 2.7.7.3). Catalysed by pantetheine-phosphate adenylyltransferase: coaD (NHP21005_13400).
5) Dephospho-CoA => CoA. ATP + Dephospho-CoA <=> ADP + CoA (R00130, EC 2.7.1.24). Catalysed by dephospho-CoA kinase: coaE (NHP21005_16370).

[Pimeloyl-ACP biosynthesis, BioC-BioH pathway, malonyl-ACP => pimeloyl-ACP (module M00572, partly present)]
1) Malonyl-[acyl-carrier protein] => Malonyl-[acp] methyl ester. S-Adenosyl-L-methionine + Malonyl-[acyl-carrier protein] <=> S-Adenosyl-L-homocysteine + Malonyl-[acp] methyl ester (R09543, EC 2.1.1.197). Catalysed by malonyl-CoA O-methyltransferase: bioC (NHP21005_00590).
2) Malonyl-[acp] methyl ester => 3-Ketoglutaryl-[acp] methyl ester. Malonyl-[acp] methyl ester + Malonyl-[acyl-carrier protein] <=> 3-Ketoglutaryl-[acp] methyl ester + CO2 + Acyl-carrier protein (R10115, EC 2.3.1.179). Catalysed by 3-oxoacyl-[acyl-carrier-protein] synthase II: fabB (NHP21005_10620).
3) 3-Ketoglutaryl-[acp] methyl ester => 3-Hydroxyglutaryl-[acp] methyl ester. 3-Ketoglutaryl-[acp] methyl ester + NADPH + H+ <=> 3-Hydroxyglutaryl-[acp] methyl ester + NADP+ (R10116, EC 1.1.1.100). Catalysed by 3-oxoacyl-[acyl-carrier protein] reductase: fabG (NHP21005_10640).
4) 3-Hydroxyglutaryl-[acp] methyl ester => Enoylglutaryl-[acp] methyl ester. 3-Hydroxyglutaryl-[acp] methyl ester <=> Enoylglutaryl-[acp] methyl ester + H2O (R10117, EC 4.2.1.59). Catalysed by 3-hydroxyacyl-[acyl-carrier-protein] dehydratase: fabZ (NHP21005_07340).
5) Enoylglutaryl-[acp] methyl ester => Glutaryl-[acp] methyl ester. Reaction R10118.
6) Glutaryl-[acp] methyl ester => 3-Ketopimeloyl-[acp] methyl ester. Glutaryl-[acp] methyl ester + Malonyl-[acyl-carrier protein] <=> 3-Ketopimeloyl-[acp] methyl ester + CO2 + Acyl-carrier protein (R10119, EC 2.3.1.179). Catalysed by 3-oxoacyl-[acyl-carrier-protein] synthase II: fabB.
7) 3-Ketopimeloyl-[acp] methyl ester => 3-Hydroxypimeloyl-[acp] methyl ester. 3-Ketopimeloyl-[acp] methyl ester + NADPH + H+ <=> 3-Hydroxypimeloyl-[acp] methyl ester + NADP+ (R10120, EC 1.1.1.100). Catalysed by 3-oxoacyl-[acyl-carrier protein] reductase: fabG.
8) 3-Hydroxypimeloyl-[acp] methyl ester => Enoylpimeloyl-[acp] methyl ester. 3-Hydroxypimeloyl-[acp] methyl ester <=> Enoylpimeloyl-[acp] methyl ester + H2O (R10121, EC 4.2.1.59). Catalysed by 3-hydroxyacyl-[acyl-carrier-protein] dehydratase: fabZ.
9) Enoylpimeloyl-[acp] methyl ester => Pimeloyl-[acyl-carrier protein] methyl ester. Reaction R10122.
10) Pimeloyl-[acyl-carrier protein] methyl ester => Pimeloyl-[acyl-carrier protein]. Reaction R09725.

[Riboflavin biosynthesis, plants and bacteria, GTP => riboflavin/FMN/FAD (module M00125, partly present)]
1) GTP => 2,5-Diamino-6-(5-phospho-D-ribosylamino)pyrimidin-4(3H)-one. GTP + 4 H2O <=> Formate + 2,5-Diamino-6-(5-phospho-D-ribosylamino)pyrimidin-4(3H)-one + 2 Orthophosphate (R00425, EC 3.5.4.25). Catalysed by GTP cyclohydrolase II: ribA (NHP21005_15750); 3,4-dihydroxy 2-butanone 4-phosphate synthase / GTP cyclohydrolase II: ribB (NHP21005_17610).
2) 2,5-Diamino-6-(5-phospho-D-ribosylamino)pyrimidin-4(3H)-one => 5-Amino-6-(5'-phosphoribosylamino)uracil. 2,5-Diamino-6-(5-phospho-D-ribosylamino)pyrimidin-4(3H)-one + H2O <=> 5-Amino-6-(5'-phosphoribosylamino)uracil + Ammonia (R03459, EC 3.5.4.26). Catalysed by diaminohydroxyphosphoribosylaminopyrimidine deaminase / 5-amino-6-(5-phosphoribosylamino)uracil reductase: ribG (NHP21005_14820).
3) 5-Amino-6-(5'-phosphoribosylamino)uracil => 5-Amino-6-(5'-phospho-D-ribitylamino)uracil. 5-Amino-6-(5'-phospho-D-ribitylamino)uracil + NADP+ <=> 5-Amino-6-(5'-phosphoribosylamino)uracil + NADPH + H+ (R03458, EC 1.1.1.193). Catalysed by diaminohydroxyphosphoribosylaminopyrimidine deaminase / 5-amino-6-(5-phosphoribosylamino)uracil reductase: ribG.
4) 5-Amino-6-(5'-phospho-D-ribitylamino)uracil => 5-Amino-6-(1-D-ribitylamino)uracil. Reaction R07280.
5) New starting compound: D-Ribulose 5-phosphate => L-3,4-Dihydroxybutan-2-one 4-phosphate. D-Ribulose 5-phosphate <=> L-3,4-Dihydroxybutan-2-one 4-phosphate + Formate (R07281, EC 4.1.99.12). Catalysed by 3,4-dihydroxy 2-butanone 4-phosphate synthase / GTP cyclohydrolase II: ribB.
6) 5-Amino-6-(1-D-ribitylamino)uracil + L-3,4-Dihydroxybutan-2-one 4-phosphate => 6,7-Dimethyl-8-(D-ribityl)lumazine. 5-Amino-6-(1-D-ribitylamino)uracil + L-3,4-Dihydroxybutan-2-one 4-phosphate <=> 6,7-Dimethyl-8-(D-ribityl)lumazine + 2 H2O + Orthophosphate (R04457, EC 2.5.1.78). Catalysed by 6,7-dimethyl-8-ribityllumazine synthase: ribH (NHP21005_01490).
7) 6,7-Dimethyl-8-(D-ribityl)lumazine => Riboflavin. 2 6,7-Dimethyl-8-(D-ribityl)lumazine <=> Riboflavin + 5-Amino-6-(1-D-ribitylamino)uracil (R00066, EC 2.5.1.9). Catalysed by riboflavin synthase: ribC (NHP21005_07090).
8) Riboflavin => FMN. Reaction R00549.
9) FMN => FAD. Reaction R00161.

[De novo pyrimidine biosynthesis, glutamine (+ PRPP) => UMP (module M00051, partly present)]
1) L-Glutamine => Carbamoyl phosphate. 2 ATP + L-Glutamine + HCO3- + H2O <=> 2 ADP + Orthophosphate + L-Glutamate + Carbamoyl phosphate (R00575, EC 6.3.5.5). Catalysed by carbamoyl-phosphate synthase large subunit: carB (NHP21005_13840); carbamoyl-phosphate synthase small subunit: pyrAa (NHP21005_11940).
2) Carbamoyl phosphate => N-Carbamoyl-L-aspartate. Carbamoyl phosphate + L-Aspartate <=> Orthophosphate + N-Carbamoyl-L-aspartate (R01397, EC 2.1.3.2). Catalysed by aspartate carbamoyltransferase catalytic subunit: pyrB (NHP21005_09040).
3) N-Carbamoyl-L-aspartate => (S)-Dihydroorotate. (S)-Dihydroorotate + H2O <=> N-Carbamoyl-L-aspartate (R01993, EC 3.5.2.3). Catalysed by dihydroorotase: NHP21005_06500, pyrC (NHP21005_16120).
4) (S)-Dihydroorotate => Orotate. (S)-Dihydroorotate + Quinone <=> Orotate + Hydroquinone (R01868, EC 1.3.5.2). Catalysed by dihydroorotate dehydrogenase: pyrD (NHP21005_00670).
5) Orotate + 5-Phospho-alpha-D-ribose 1-diphosphate => Orotidine 5'-phosphate. Orotidine 5'-phosphate + Diphosphate <=> Orotate + 5-Phospho-alpha-D-ribose 1-diphosphate (R01870, EC 2.4.2.10). Catalysed by orotate phosphoribosyltransferase: pyrE (NHP21005_00630).
6) Orotidine 5'-phosphate => UMP. Orotidine 5'-phosphate <=> UMP + CO2 (R00965, EC 4.1.1.23). Catalysed by orotidine-5'-phosphate decarboxylase: pyrF (NHP21005_01510).

[Pyrimidine ribonucleotide biosynthesis, UMP => UDP/UTP,CDP/CTP (module M00052, partly present)]
1) UMP <=> UDP. Reaction R00158.
2) UDP <=> UTP. ATP + UDP <=> ADP + UTP (R00156, EC 2.7.4.6). Catalysed by nucleoside-diphosphate kinase: ndk.
3) UTP => CTP. ATP + UTP + Ammonia <=> ADP + Orthophosphate + CTP (R00571, EC 6.3.4.2). Catalysed by CTP synthase: pyrG (NHP21005_01360). Alternatively: ATP + UTP + L-Glutamine + H2O <=> ADP + Orthophosphate + CTP + L-Glutamate (R00573, EC 6.3.4.2). Catalysed by CTP synthase: pyrG.
4) CTP <=> CDP. ATP + CDP <=> ADP + CTP (R00570, EC 2.7.4.6). Catalysed by nucleoside-diphosphate kinase: ndk.

[NAD biosynthesis, aspartate => quinolinate => NAD (module M00115, partly present)]
1) L-Aspartate => Iminoaspartate. Reaction R00481 or R07410 or R07407.
2) Iminoaspartate => Quinolinate. Quinolinate + 2 H2O + Orthophosphate <=> Iminoaspartate + Glycerone phosphate (R04292, EC 2.5.1.72). Catalysed by quinolinate synthase: nadA (NHP21005_07730).
3) Quinolinate => Nicotinate D-ribonucleotide. Nicotinate D-ribonucleotide + Diphosphate + CO2 <=> Quinolinate + 5-Phospho-alpha-D-ribose 1-diphosphate (R03348, EC 2.4.2.19). Catalysed by nicotinate-nucleotide pyrophosphorylase (carboxylating): nadC (NHP21005_07720).
4) Nicotinate D-ribonucleotide => Deamino-NAD+. ATP + Nicotinate D-ribonucleotide <=> Diphosphate + Deamino-NAD+ (R03005, EC 2.7.7.18). Catalysed by nicotinate-nucleotide adenylyltransferase: nadD (NHP21005_13520).
5) Deamino-NAD+ => NAD+. ATP + Deamino-NAD+ + Ammonia <=> AMP + Diphosphate + NAD+ (R00189, EC 6.3.1.5). Catalysed by NAD+ synthase: nadE (NHP21005_02570).

[Pantothenate biosynthesis, valine/L-aspartate => pantothenate (module M00119, partly present)]
1) L-Valine <=> 3-Methyl-2-oxobutanoic acid. L-Valine + 2-Oxoglutarate <=> 3-Methyl-2-oxobutanoic acid + L-Glutamate (R01214, EC 2.6.1.42). Catalysed by branched-chain amino acid aminotransferase: ilvE (NHP21005_06540).
2) 3-Methyl-2-oxobutanoic acid => 2-Dehydropantoate. 5,10-Methylenetetrahydrofolate + 3-Methyl-2-oxobutanoic acid + H2O <=> Tetrahydrofolate + 2-Dehydropantoate (R01226, EC 2.1.2.11). Catalysed by 3-methyl-2-oxobutanoate hydroxymethyltransferase: panB (NHP21005_01310).
3) 2-Dehydropantoate => (R)-Pantoate. Reaction R02472.
4) New starting compound: L-Aspartate => beta-Alanine. L-Aspartate <=> beta-Alanine + CO2 (R00489, EC 4.1.1.11). Catalysed by aspartate 1-decarboxylase: panD (NHP21005_17680).
5) (R)-Pantoate + beta-Alanine => Pantothenate. ATP + (R)-Pantoate + beta-Alanine <=> AMP + Diphosphate + Pantothenate (R02473, EC 6.3.2.1). Catalysed by pantoate--beta-alanine ligase: panC (NHP21005_01520).

[Molybdenum cofactor biosynthesis, GTP => molybdenum cofactor (module M00880, partly present)]
1) GTP => (8S)-3',8-Cyclo-7,8-dihydroguanosine 5'-triphosphate. GTP + S-Adenosyl-L-methionine + Reduced acceptor <=> (8S)-3',8-Cyclo-7,8-dihydroguanosine 5'-triphosphate + 5'-Deoxyadenosine + L-Methionine + Acceptor (R09394, EC 4.1.99.22). Catalysed by GTP 3',8-cyclase: moaA (NHP21005_12630).
2) (8S)-3',8-Cyclo-7,8-dihydroguanosine 5'-triphosphate => Precursor Z. (8S)-3',8-Cyclo-7,8-dihydroguanosine 5'-triphosphate + H2O <=> Precursor Z + Diphosphate (R11372, EC 4.6.1.17). Catalysed by cyclic pyranopterin monophosphate synthase: moaC (NHP21005_15800).
3) Precursor Z => Molybdopterin. Precursor Z + 2 Thiocarboxy-[sulfur-carrier protein] <=> Molybdopterin + 2 Sulfur-carrier protein (R09395, EC 2.8.1.12). Catalysed by molybdopterin synthase catalytic subunit: moaE (NHP21005_15780).
4) Molybdopterin => Adenylated molybdopterin. ATP + Molybdopterin <=> Diphosphate + Adenylated molybdopterin (R09726, EC 2.7.7.75). Catalysed by molybdopterin adenylyltransferase: mog (NHP21005_15790).
5) Adenylated molybdopterin => Molybdoenzyme molybdenum cofactor. Reaction R09735.

[C1-unit interconversion, prokaryotes (module M00140, partly present)]
1) Tetrahydrofolate => 5,10-Methylenetetrahydrofolate. 5,10-Methylenetetrahydrofolate + Glycine + H2O <=> Tetrahydrofolate + L-Serine (R00945, EC 2.1.2.1). Catalysed by glycine hydroxymethyltransferase: glyA (NHP21005_00080).
2) 5,10-Methylenetetrahydrofolate <=> 5,10-Methenyltetrahydrofolate. 5,10-Methylenetetrahydrofolate + NADP+ <=> 5,10-Methenyltetrahydrofolate + NADPH (R01220, EC 1.5.1.5). Catalysed by methylenetetrahydrofolate dehydrogenase (NADP+) / methenyltetrahydrofolate cyclohydrolase: folD (NHP21005_15070).
3) 5,10-Methenyltetrahydrofolate <=> 10-Formyltetrahydrofolate. 5,10-Methenyltetrahydrofolate + H2O <=> 10-Formyltetrahydrofolate + H+ (R01655, EC 3.5.4.9). Catalysed by methylenetetrahydrofolate dehydrogenase (NADP+) / methenyltetrahydrofolate cyclohydrolase: folD.
4) 10-Formyltetrahydrofolate => Tetrahydrofolate. Reaction R00943.

[Menaquinone biosynthesis, modified futalosine pathway (module M00931, partly present)]
1) Chorismate => 3-[(1-Carboxyvinyl)oxy]benzoate. Chorismate <=> 3-[(1-Carboxyvinyl)oxy]benzoate + H2O (R10666, EC 4.2.1.151). Catalysed by chorismate dehydratase: mqnA (NHP21005_12130).
2) 3-[(1-Carboxyvinyl)oxy]benzoate => 6-Amino-6-deoxyfutalosine. S-Adenosyl-L-methionine + 3-[(1-Carboxyvinyl)oxy]benzoate + H2O <=> 6-Amino-6-deoxyfutalosine + L-Methionine + HCO3- (R10667, EC 2.5.1.120). Catalysed by aminodeoxyfutalosine synthase: mqnE (NHP21005_12620).
3) 6-Amino-6-deoxyfutalosine => Dehypoxanthine futalosine. 6-Amino-6-deoxyfutalosine + H2O <=> Dehypoxanthine futalosine + Adenine (R10668, EC 3.2.2.30). Catalysed by adenosylhomocysteine/aminodeoxyfutalosine nucleosidase: mtnN (NHP21005_08370).
4) Dehypoxanthine futalosine => Cyclic dehypoxanthine futalosine. Reaction R08588.
5) Cyclic dehypoxanthine futalosine => 1,4-Dihydroxy-6-naphthoate. Reaction R08589.

[Further reactions]
Aminoimidazole ribotide => 4-Amino-2-methyl-5-(phosphooxymethyl)pyrimidine. Aminoimidazole ribotide + S-Adenosyl-L-methionine <=> 4-Amino-2-methyl-5-(phosphooxymethyl)pyrimidine + 5'-Deoxyadenosine + L-Methionine + Formate + CO (R03472, EC 4.1.99.17). Catalysed by phosphomethylpyrimidine synthase: thiC (NHP21005_15050).
4-Amino-5-hydroxymethyl-2-methylpyrimidine diphosphate + 2-(2-Carboxy-4-methylthiazol-5-yl)ethyl phosphate => Thiamin monophosphate. 4-Amino-5-hydroxymethyl-2-methylpyrimidine diphosphate + 2-(2-Carboxy-4-methylthiazol-5-yl)ethyl phosphate <=> Thiamin monophosphate + Diphosphate + CO2 (R10712, EC 2.5.1.3). Catalysed by thiamine-phosphate pyrophosphorylase: thiE (NHP21005_01890).
Demethylmenaquinol => Menaquinol. Demethylmenaquinol + S-Adenosyl-L-methionine <=> Menaquinol + S-Adenosyl-L-homocysteine (R09736, EC 2.1.1.163). Catalysed by demethylmenaquinone methyltransferase / 2-methoxy-6-polyprenyl-1,4-benzoquinol methylase: ubiE (NHP21005_13330).
4-Hydroxybenzoate + all-trans-Polyprenyl diphosphate => 4-Hydroxy-3-polyprenylbenzoate. all-trans-Polyprenyl diphosphate + 4-Hydroxybenzoate <=> 4-Hydroxy-3-polyprenylbenzoate + Diphosphate (R05000, EC 2.5.1.39). Catalysed by 4-hydroxybenzoate polyprenyltransferase: ubiA (NHP21005_07790).
4-Hydroxy-3-polyprenylbenzoate => 2-Polyprenylphenol. 2-Polyprenylphenol + CO2 <=> 4-Hydroxy-3-polyprenylbenzoate (R04985, EC 4.1.1.98). Catalysed by 4-hydroxy-3-polyprenylbenzoate decarboxylase: ubiD (NHP21005_05360); flavin prenyltransferase: paaD (NHP21005_13390).
2-Methoxy-6-all-trans-polyprenyl-1,4-benzoquinol => 5-Methoxy-2-methyl-3-(all-trans-polyprenyl)benzene-1,4-diol. S-Adenosyl-L-methionine + 2-Methoxy-6-all-trans-polyprenyl-1,4-benzoquinol <=> S-Adenosyl-L-homocysteine + 5-Methoxy-2-methyl-3-(all-trans-polyprenyl)benzene-1,4-diol (R09737, EC 2.1.1.201). Catalysed by demethylmenaquinone methyltransferase / 2-methoxy-6-polyprenyl-1,4-benzoquinol methylase: ubiE.
6-(Hydroxymethyl)-7,8-dihydropterin => Dihydropteroate. 6-(Hydroxymethyl)-7,8-dihydropterin + 4-Aminobenzoate <=> Dihydropteroate + H2O (R03066, EC 2.5.1.15). Catalysed by dihydropteroate synthase: folP (NHP21005_06290).
6-Hydroxymethyl-7,8-dihydropterin diphosphate => Dihydropteroate. 6-Hydroxymethyl-7,8-dihydropterin diphosphate + 4-Aminobenzoate <=> Diphosphate + Dihydropteroate (R03067, EC 2.5.1.15). Catalysed by dihydropteroate synthase: folP.
Dihydropteroate => Dihydrofolate. ATP + Dihydropteroate + L-Glutamate <=> ADP + Orthophosphate + Dihydrofolate (R02237, EC 6.3.2.12, 6.3.2.17). Catalysed by dihydrofolate synthase / folylpolyglutamate synthase: folC (NHP21005_00280).
D-Glucose 1-phosphate => UDP-glucose. UTP + D-Glucose 1-phosphate <=> Diphosphate + UDP-glucose (R00289, EC 2.7.7.9). Catalysed by UTP--glucose-1-phosphate uridylyltransferase: galU (NHP21005_04390).
O-Phospho-4-hydroxy-L-threonine => 2-Amino-3-oxo-4-phosphonooxybutyrate. O-Phospho-4-hydroxy-L-threonine + NAD+ <=> 2-Amino-3-oxo-4-phosphonooxybutyrate + NADH + H+ (R05681, EC 1.1.1.262). Catalysed by 4-hydroxythreonine-4-phosphate dehydrogenase: pdxA (NHP21005_14500).
2-Amino-3-oxo-4-phosphonooxybutyrate => 3-Amino-2-oxopropyl phosphate. 2-Amino-3-oxo-4-phosphonooxybutyrate <=> 3-Amino-2-oxopropyl phosphate + CO2 (R07406, EC 1.1.1.262). Catalysed by 4-hydroxythreonine-4-phosphate dehydrogenase: pdxA.
3-Amino-2-oxopropyl phosphate => Pyridoxine phosphate. 3-Amino-2-oxopropyl phosphate + 1-Deoxy-D-xylulose 5-phosphate <=> Pyridoxine phosphate + Orthophosphate + 2 H2O (R05838, EC 2.6.99.2). Catalysed by pyridoxine 5-phosphate synthase: pdxJ (NHP21005_14490).
6-Amino-6-deoxyfutalosine => Futalosine. 6-Amino-6-deoxyfutalosine + H2O <=> Futalosine + Ammonia (R10695, EC 3.5.4.40). Catalysed by aminodeoxyfutalosine deaminase: add (NHP21005_06490).
8-Amino-7-(carboxyamino)nonanoate => Dethiobiotin. 8-Amino-7-(carboxyamino)nonanoate + ATP <=> Dethiobiotin + ADP + Orthophosphate (R12934, EC 6.3.3.3). Catalysed by dethiobiotin synthetase: bioD.
GTP => 7,8-Dihydroneopterin 3'-triphosphate. GTP + H2O <=> 7,8-Dihydroneopterin 3'-triphosphate + Formate (R00424, EC 3.5.4.16). Catalysed by GTP cyclohydrolase IA: folE (NHP21005_00900).
4-Methyl-5-(2-phosphooxyethyl)thiazole + 4-Amino-5-hydroxymethyl-2-methylpyrimidine diphosphate => Thiamin monophosphate. 4-Amino-5-hydroxymethyl-2-methylpyrimidine diphosphate + 4-Methyl-5-(2-phosphooxyethyl)thiazole <=> Diphosphate + Thiamin monophosphate (R03223, EC 2.5.1.3). Catalysed by thiamine-phosphate pyrophosphorylase: thiE.
NAD+ => NADP+. ATP + NAD+ <=> ADP + NADP+ (R00104, EC 2.7.1.23). Catalysed by NAD+ kinase: ppnK (NHP21005_05190).
Tetrahydrofolate <=> THF-L-glutamate. ATP + Tetrahydrofolate + L-Glutamate <=> ADP + Orthophosphate + THF-L-glutamate (R00942, EC 6.3.2.17). Catalysed by dihydrofolate synthase / folylpolyglutamate synthase: folC.
L-Methionine => S-Adenosyl-L-methionine. Orthophosphate + Diphosphate + S-Adenosyl-L-methionine <=> ATP + L-Methionine + H2O (R00177, EC 2.5.1.6). Catalysed by S-adenosylmethionine synthetase: metK (NHP21005_16890).
L-Cysteine => [Enzyme]-S-sulfanylcysteine. [Enzyme]-cysteine + L-Cysteine <=> [Enzyme]-S-sulfanylcysteine + L-Alanine (R07460, EC 2.8.1.7). Catalysed by cysteine desulfurase: iscS (NHP21005_18870).
THF-polyglutamate <=> THF-polyglutamate. ATP + THF-polyglutamate(n) + L-Glutamate <=> ADP + Orthophosphate + THF-polyglutamate(n+1) (R04241, EC 6.3.2.17). Catalysed by dihydrofolate synthase / folylpolyglutamate synthase: folC.

[Other genes on the map]
folK (NHP21005_18780): 2-amino-4-hydroxy-6-hydroxymethyldihydropteridine diphosphokinase [K00950; EC 2.7.6.3]

[Modules complete in this genome]
Adenine ribonucleotide biosynthesis, IMP => ADP,ATP (M00049)
Coenzyme A biosynthesis, pantothenate => CoA (M00120)
Heme biosynthesis, plants and bacteria, glutamate => heme (M00121)
Biotin biosynthesis, pimeloyl-ACP/CoA => biotin (M00123)
